Caprolactam degradation in Felis catus
Subsystem of Path2Models BMID000000142153, a genome-scale metabolic model of Felis catus. It holds 2 reactions and 4 genes.
The model assigns no subsystems; reactions are grouped by the KEGG pathway of their KEGG reaction, so a group may be only a fragment of its pathway. Arrows are two-way because the pipeline did not curate directions.

1. (3S)-3-hydroxyacyl-CoA hydro-lyase, EC 4.2.1.17
   H2O + 2,3-didehydroadipoyl-CoA <-> 3-hydroxyadipyl-CoA  (intracellular)
   Genes: EHHADH or HADHA or ECHS1

2. (S)-3-hydroxyacyl-CoA:NAD+ oxidoreductase, EC 1.1.1.157, 1.1.1.35
   H(+) + NADH(2-) + 3-oxoadipyl-CoA(5-) <-> 3-hydroxyadipyl-CoA + NAD(+)  (intracellular)
   Genes: EHHADH or HADH